GDP-mannose biosynthesis in an organism or community that the file does not name
Subsystem of SRR22360824_bin.10 (ParkinsonLab/Chicken_microbiome), a genome-scale metabolic model of an organism or community that the file does not name. It holds 5 reactions and 3 genes.

1. D-glucose-6-phosphate aldose-ketose-isomerase (rxn00558_c0), EC 5.3.1.9
   D-glucose-6-phosphate <=> D-fructose-6-phosphate  (cytosol)
   Genes: k141_121816_700_1851 or k141_87192_3054_4376

2. beta-D-Glucose 6-phosphate ketol-isomerase (rxn02380_c0), EC 5.3.1.9
   beta-D-Glucose 6-phosphate <=> D-fructose-6-phosphate  (cytosol)
   Genes: k141_121816_700_1851 or k141_87192_3054_4376

3. D-Mannose 6-phosphate 1,6-phosphomutase (rxn01329_c0), EC 5.4.2.8, 2.7.5.7
   D-mannose-6-phosphate <=> D-Mannose1-phosphate  (cytosol)
   Genes: k141_53185_35_1609

4. alpha-D-Glucose 6-phosphate ketol-isomerase (rxn01977_c0), EC 5.3.1.9
   D-glucose-6-phosphate <=> beta-D-Glucose 6-phosphate  (cytosol)
   Genes: k141_121816_700_1851 or k141_87192_3054_4376

5. alpha-D-Glucose 6-phosphate ketol-isomerase (rxn15364_c0), EC 5.3.1.9
   6-O-phosphonato-alpha-D-glucopyranose <=> 6-O-phosphonato-beta-D-fructofuranose  (cytosol)
   Genes: k141_121816_700_1851 or k141_87192_3054_4376